One subsystem of Saha2011- Genome-scale metabolic network of Zea mays (iRS1563) (LucianaMartins26/DielModels), a genome-scale metabolic model of Zea mays: 46 reactions and 31 genes.
The model file names no subsystems; reactions are grouped by the subsystem or pathway that their identifiers have in BiGG, VMH, KEGG or MetaCyc, so a group may be only a fragment of its pathway.

- NADP+ Day + 8-[(1R,2R)-3-Oxo-2-{(Z)-pent-2-enyl}cyclopentyl]octanoate Day <=> NADPH Day + H+ Day + 12-OPDA Day in the cytoplasm Day. 8-[(1R,2R)-3-oxo-2-{(Z)-pent-2-enyl}cyclopentyl]octanoate:NADP+ 4-oxidoreductase, encoded by LOC100282545 and LOC100383478 and LOC103651303.
- H2O Day + H+ Day + Phosphatidylcholine Day => 2-Acyl-sn-glycero-3-phosphocholine Day + (9Z,12Z,15Z)-Octadecatrienoic acid Day in the cytoplasm Day. rxn07650, encoded by LOC542592.
- Oxygen Day + Hydrogen-donor Day + (9Z,12Z,15Z)-Octadecatrienoic acid Day <=> 2 H2O Day + Hydrogen-acceptor Day + Stearidonic acid Day in the cytoplasm Day. rxn07651, encoded by LOC100282748.
- Oxygen Day + (9Z,12Z,15Z)-Octadecatrienoic acid Day => 9(S)-HPOT Day in the cytoplasm Day. rxn07654, encoded by (LOC100279909 and LOC103648573) or LOC100279909.
- 9(S)-HPOT Day => H2O Day + 9,10-EOT Day in the cytoplasm Day. rxn07655, encoded by LOC100502333.
- 9(S)-HPOT Day => 9-Oxononanoic acid Day + 3,6-Nonadienal Day in the cytoplasm Day. rxn07658, encoded by LOC100382372 and LOC100217040.
- Oxygen Day + (9Z,12Z,15Z)-Octadecatrienoic acid Day => 13(S)-HPOT Day in the cytoplasm Day. rxn07659, encoded by GRMZM2G043762.
- 13(S)-HPOT Day => H2O Day + (9Z,15Z)-(13S)-12,13-Epoxyoctadeca-9,11,15-trienoic acid Day in the cytoplasm Day. (9Z,11E,14Z)-(13S)-hydroperoxyoctadeca-9,11,14-trienoate 12,13-hydro-lyase, encoded by LOC103635008.
- (9Z,15Z)-(13S)-12,13-Epoxyoctadeca-9,11,15-trienoic acid Day <=> 12-OPDA Day in the cytoplasm Day. (9Z)-(13S)-12,13-Epoxyoctadeca-9,11,15-trienoate isomerase, encoded by LOC100192850 and GRMZM2G025031 and GRMZM2G377609 and GRMZM2G046468.
- 13(S)-HPOT Day => 3-Hexenal Day + 12-Oxo-9(Z)-dodecenoic acid Day in the cytoplasm Day. rxn07660, encoded by LOC100191548 and LOC103626130 and LOC100191548.
- ATP Day + CoA Day + 8-[(1R,2R)-3-Oxo-2-{(Z)-pent-2-enyl}cyclopentyl]octanoate Day => Diphosphate Day + AMP Day + H+ Day + OPC8-CoA Day in the cytoplasm Day. rxn07677, encoded by LOC100285733.
- FAD Day + OPC8-CoA Day => FADH2 Day + trans-2-Enoyl-OPC8-CoA Day in the cytoplasm Day. rxn07678, encoded by GRMZM2G076673.
- H2O Day + trans-2-Enoyl-OPC8-CoA Day => 3-Hydroxy-OPC8-CoA Day in the cytoplasm Day. rxn07679, encoded by LOC100273566.
- NAD+ Day + 3-Hydroxy-OPC8-CoA Day => NADH Day + H+ Day + 3-Oxo-OPC8-CoA Day in the cytoplasm Day. rxn07680, encoded by LOC100192936.
- CoA Day + 3-Oxo-OPC8-CoA Day => Acetyl-CoA Day + OPC6-CoA Day in the cytoplasm Day. rxn07681, encoded by (LOC100285945 and LOC100285945) or LOC100283153 or LOC100284299.
- FAD Day + OPC6-CoA Day => FADH2 Day + trans-2-Enoyl-OPC6-CoA Day in the cytoplasm Day. rxn07682, encoded by LOC100281617.
- H2O Day + trans-2-Enoyl-OPC6-CoA Day => 3-Hydroxy-OPC6-CoA Day in the cytoplasm Day. rxn07683, encoded by LOC100383422.
- NAD+ Day + 3-Hydroxy-OPC6-CoA Day => NADH Day + H+ Day + 3-Oxo-OPC6-CoA Day in the cytoplasm Day. rxn07684, encoded by LOC100284775.
- CoA Day + 3-Oxo-OPC6-CoA Day => Acetyl-CoA Day + OPC4-CoA Day in the cytoplasm Day. rxn07685, no gene assigned.
- FAD Day + OPC4-CoA Day => FADH2 Day + trans-2-Enoyl-OPC4-CoA Day in the cytoplasm Day. rxn07686, no gene assigned.
- H2O Day + trans-2-Enoyl-OPC4-CoA Day => 3-Hydroxy-OPC4-CoA Day in the cytoplasm Day. rxn07687, encoded by GRMZM2G042269.
- NAD+ Day + 3-Hydroxy-OPC4-CoA Day => NADH Day + H+ Day + 3-Oxo-OPC4-CoA Day in the cytoplasm Day. rxn07688, encoded by LOC100284817.
- CoA Day + 3-Oxo-OPC4-CoA Day => Acetyl-CoA Day + (+)-7-Isojasmonic acid CoA Day in the cytoplasm Day. rxn07689, encoded by LOC100272355.
- 8-[(1R,2R)-3-Oxo-2-{(Z)-pent-2-enyl}cyclopentyl]octanoate Night + NADP+ Night <=> 12-OPDA Night + NADPH Night + H+ Night in the cytoplasm Night. 8-[(1R,2R)-3-oxo-2-{(Z)-pent-2-enyl}cyclopentyl]octanoate:NADP+ 4-oxidoreductase, no gene assigned.
- H2O Night + H+ Night + Phosphatidylcholine Night => (9Z,12Z,15Z)-Octadecatrienoic acid Night + 2-Acyl-sn-glycero-3-phosphocholine Night in the cytoplasm Night. rxn07650, no gene assigned.
- Oxygen Night + Hydrogen-donor Night + (9Z,12Z,15Z)-Octadecatrienoic acid Night <=> Stearidonic acid Night + 2 H2O Night + Hydrogen-acceptor Night in the cytoplasm Night. rxn07651, no gene assigned.
- Oxygen Night + (9Z,12Z,15Z)-Octadecatrienoic acid Night => 9(S)-HPOT Night in the cytoplasm Night. rxn07654, no gene assigned.
- 9(S)-HPOT Night => 9,10-EOT Night + H2O Night in the cytoplasm Night. rxn07655, no gene assigned.
- 9(S)-HPOT Night => 9-Oxononanoic acid Night + 3,6-Nonadienal Night in the cytoplasm Night. rxn07658, no gene assigned.
- Oxygen Night + (9Z,12Z,15Z)-Octadecatrienoic acid Night => 13(S)-HPOT Night in the cytoplasm Night. rxn07659, no gene assigned.
- 13(S)-HPOT Night => H2O Night + (9Z,15Z)-(13S)-12,13-Epoxyoctadeca-9,11,15-trienoic acid Night in the cytoplasm Night. (9Z,11E,14Z)-(13S)-hydroperoxyoctadeca-9,11,14-trienoate 12,13-hydro-lyase, no gene assigned.
- (9Z,15Z)-(13S)-12,13-Epoxyoctadeca-9,11,15-trienoic acid Night <=> 12-OPDA Night in the cytoplasm Night. (9Z)-(13S)-12,13-Epoxyoctadeca-9,11,15-trienoate isomerase, no gene assigned.
- 13(S)-HPOT Night => 3-Hexenal Night + 12-Oxo-9(Z)-dodecenoic acid Night in the cytoplasm Night. rxn07660, no gene assigned.
- ATP Night + CoA Night + 8-[(1R,2R)-3-Oxo-2-{(Z)-pent-2-enyl}cyclopentyl]octanoate Night => OPC8-CoA Night + Diphosphate Night + AMP Night + H+ Night in the cytoplasm Night. rxn07677, no gene assigned.
- FAD Night + OPC8-CoA Night => trans-2-Enoyl-OPC8-CoA Night + FADH2 Night in the cytoplasm Night. rxn07678, no gene assigned.
- H2O Night + trans-2-Enoyl-OPC8-CoA Night => 3-Hydroxy-OPC8-CoA Night in the cytoplasm Night. rxn07679, no gene assigned.
- NAD+ Night + 3-Hydroxy-OPC8-CoA Night => 3-Oxo-OPC8-CoA Night + NADH Night + H+ Night in the cytoplasm Night. rxn07680, no gene assigned.
- CoA Night + 3-Oxo-OPC8-CoA Night => OPC6-CoA Night + Acetyl-CoA Night in the cytoplasm Night. rxn07681, no gene assigned.
- FAD Night + OPC6-CoA Night => trans-2-Enoyl-OPC6-CoA Night + FADH2 Night in the cytoplasm Night. rxn07682, no gene assigned.
- H2O Night + trans-2-Enoyl-OPC6-CoA Night => 3-Hydroxy-OPC6-CoA Night in the cytoplasm Night. rxn07683, no gene assigned.
- NAD+ Night + 3-Hydroxy-OPC6-CoA Night => 3-Oxo-OPC6-CoA Night + NADH Night + H+ Night in the cytoplasm Night. rxn07684, no gene assigned.
- CoA Night + 3-Oxo-OPC6-CoA Night => OPC4-CoA Night + Acetyl-CoA Night in the cytoplasm Night. rxn07685, no gene assigned.
- FAD Night + OPC4-CoA Night => trans-2-Enoyl-OPC4-CoA Night + FADH2 Night in the cytoplasm Night. rxn07686, no gene assigned.
- H2O Night + trans-2-Enoyl-OPC4-CoA Night => 3-Hydroxy-OPC4-CoA Night in the cytoplasm Night. rxn07687, no gene assigned.
- NAD+ Night + 3-Hydroxy-OPC4-CoA Night => 3-Oxo-OPC4-CoA Night + NADH Night + H+ Night in the cytoplasm Night. rxn07688, no gene assigned.
- CoA Night + 3-Oxo-OPC4-CoA Night => (+)-7-Isojasmonic acid CoA Night + Acetyl-CoA Night in the cytoplasm Night. rxn07689, no gene assigned.

Genes: LOC100282545, LOC100383478, LOC103651303, LOC100192850, GRMZM2G025031, GRMZM2G377609, GRMZM2G046468, LOC542592, LOC100282748, LOC103635008, LOC100279909, LOC103648573, LOC100502333, LOC100382372, LOC100217040, GRMZM2G043762, LOC100191548, LOC103626130, LOC100285733, GRMZM2G076673, LOC100273566, LOC100192936, LOC100285945, LOC100283153, LOC100284299, LOC100281617, LOC100383422, LOC100284775, GRMZM2G042269, LOC100284817, LOC100272355

Subsystem: alpha-Linolenic acid metabolism